GCA_002925905.1 (dienerlab/2026_strain_course): pyruvate fermentation to acetate II
Organism: an organism or community that the file does not name
4 reactions and 11 genes.

- Pyruvate + NAD + CoA => CO2 + NADH + Acetyl-CoA in the cytosol. pyruvate:NAD+ 2-oxidoreductase (CoA-acetylating) (EC 1.2.1.104), encoded by PRDB01000001_1_1078 and PRDB01000022_1_47 and PRDB01000022_1_48.
- Phosphate + Acetyl-CoA <=> CoA + Acetylphosphate in the cytosol. acetyl-CoA:phosphate acetyltransferase (EC 2.3.1.8), encoded by PRDB01000009_1_79 or PRDB01000014_1_150 or PRDB01000015_1_153.
- ATP + Acetate <=> ADP + Acetylphosphate in the cytosol. ATP:acetate phosphotransferase (EC 2.7.2.1), encoded by PRDB01000002_1_392 or PRDB01000009_1_80 or PRDB01000014_1_147 or PRDB01000014_1_148 or PRDB01000015_1_143.
- ATP + Propionate <=> ADP + Propionyl phosphate in the cytosol. ATP:propanoate phosphotransferase (EC 2.7.2.15, 2.7.2.1), encoded by PRDB01000002_1_392 or PRDB01000009_1_80 or PRDB01000014_1_147 or PRDB01000014_1_148 or PRDB01000015_1_143.

Genes: PRDB01000001_1_1078, PRDB01000022_1_47, PRDB01000022_1_48, PRDB01000009_1_79, PRDB01000014_1_150, PRDB01000015_1_153, PRDB01000002_1_392, PRDB01000009_1_80, PRDB01000014_1_147, PRDB01000014_1_148, PRDB01000015_1_143